Shewanella_SEED_model (YongNie-PKU/GSMM-models): Taurine and hypotaurine metabolism
Organism: an organism or community that the file does not name
4 reactions and 4 genes.
The model file names no subsystems; reactions are grouped by the subsystem or pathway that their identifiers have in BiGG, VMH, KEGG or MetaCyc, so a group may be only a fragment of its pathway.

reaction | equation | compartment | EC | gene rule | PMID
rxn00225_c0: ATP:acetate phosphotransferase | ATP + Acetate <=> ADP + Acetylphosphate | cytosol_0 | 2.7.2.1, 2.7.2.15 | AAN55929.1 | -
rxn00173_c0: acetyl CoA phosphate acetyltransferase | Phosphate + Acetyl-CoA <=> CoA + Acetylphosphate | cytosol_0 | 2.3.1.8 | AAN55930.1 | -
rxn03923_c0: acetyl phosphate sulfite S acetyltransferase acyl phosphate hydrolysing 2 oxoethyl forming | Phosphate + Sulfoacetaldehyde <=> Sulfite + Acetylphosphate | cytosol_0 | 2.3.3.15 | AAN53429.1 | -
rxn14301_c0: L-arginine:taurine amidinotransferase | L-Arginine + Taurine <=> Ornithine + Taurocyamine | cytosol_0 | 2.1.4.1 | AAN56537.1 | -

Genes: AAN55929.1, AAN56537.1, AAN55930.1, AAN53429.1